Atrazine degradation in Yersinia pestis KIM10+
Subsystem of Path2Models BMID000000141802, a genome-scale metabolic model of Yersinia pestis KIM10+. It holds 1 reaction and 3 genes.
The model assigns no subsystems; reactions are grouped by the KEGG pathway of their KEGG reaction, so a group may be only a fragment of its pathway. Arrows are two-way because the pipeline did not curate directions.

1. Urea amidohydrolase, EC 3.5.1.5
   2 H(+) + urea + H2O <-> CO(2) + 2 NH4(+)  (intracellular)
   Genes: y1237 or y1238 or y1239